One subsystem of NT5008 (franciscozorrilla/melanie_screen_GEMs), a genome-scale metabolic model of an organism or community that the file does not name: 9 reactions and 7 genes.
The model file names no subsystems; reactions are grouped by the subsystem or pathway that their identifiers have in BiGG, VMH, KEGG or MetaCyc, so a group may be only a fragment of its pathway.

1. Menaquinone:FAD oxidoreductase
   FADH2 + Menaquinone 8 => FAD + Menaquinol 8  (cytosol)

2. Quinon:iron(III) oxidoreductase
   2 Fe3+ [extracellular space] + Ubiquinol [cytosol] => 2 Fe2+ [extracellular space] + 2 H+ [extracellular space] + Ubiquinone [cytosol]

3. Flavodoxin : nadp reductase
   2 Flavodoxin reduced + H+ + NADH + 2 NADP+ <=> 2 Flavodoxin semi oxidized + NAD+ + 2 NADPH  (cytosol)
   Genes: NZ_AAXG02000010_1_157

4. NADH dehydrogenase
   3 H+ [cytosol] + NADH [cytosol] + Ubiquinone [cytosol] => NAD+ [cytosol] + 2 H+ [extracellular space] + Ubiquinol [cytosol]
   Genes: NZ_AAXG02000019_1_11 or NZ_AAXG02000019_1_12 or NZ_AAXG02000019_1_15

5. Ferredoxin : nadp reductase
   H+ + NADH + 2 NADP+ + Ferredoxin (reduced form 4:2) => NAD+ + 2 NADPH + Ferredoxin (oxidized form 4:2)  (cytosol)
   Genes: NZ_AAXG02000010_1_157

6. Ferredoxin NADPH linked hydrogenase
   2 H2 + NADP+ + Ferredoxin (oxidized form 4:2) <=> 3 H+ + NADPH + Ferredoxin (reduced form 4:2)  (cytosol)
   Genes: NZ_AAXG02000019_1_11 and NZ_AAXG02000019_1_12 and NZ_AAXG02000019_1_15

7. Ferredoxin NADH linked hydrogenase
   3 H+ + NADH + Ferredoxin (reduced form 4:2) => 2 H2 + NAD+ + Ferredoxin (oxidized form 4:2)  (cytosol)
   Genes: NZ_AAXG02000019_1_15 or (NZ_AAXG02000019_1_11 and NZ_AAXG02000019_1_12 and NZ_AAXG02000019_1_15)

8. Rubredoxin oxidoreductase
   NADH + 2 Rubredoxin oxidized => H+ + NAD+ + 2 Rubredoxin reduced  (cytosol)
   Genes: (NZ_AAXG02000006_1_53 and NZ_AAXG02000019_1_62) or (NZ_AAXG02000015_1_24 and NZ_AAXG02000019_1_62)

9. Rubredoxin oxygen reductase
   4 H+ + O2 + 4 Rubredoxin reduced => 2 H2O + 4 Rubredoxin oxidized  (cytosol)
   Genes: NZ_AAXG02000006_1_53 or NZ_AAXG02000015_1_24

Genes: NZ_AAXG02000010_1_157, NZ_AAXG02000019_1_15, NZ_AAXG02000019_1_11, NZ_AAXG02000019_1_12, NZ_AAXG02000006_1_53, NZ_AAXG02000019_1_62, NZ_AAXG02000015_1_24

Subsystem: Energy Metabolism